cholesterol degradation to androstenedione II (cholesterol dehydrogenase) in Roseicyclus elongatus
Subsystem of Roseibacterium-elongatum (paromita98/RECONSTRUCTION-OF-GENOME-SCALE-METABOLIC-MODEL), a genome-scale metabolic model of Roseicyclus elongatus. It holds 41 reactions and 4 genes.

1. Succinyl-CoA:acetyl-CoA C-acyltransferase (rxn00598_c0), EC 2.3.1.174
   CoA + 3-Oxoadipyl-CoA -> Acetyl-CoA + Succinyl-CoA  (cytosol)
   Genes: NZ_CP004372_1_2277660_2278862

2. acetyl-CoA:propanoyl-CoA 2-C-acetyltransferase (rxn00676_c0), EC 2.3.1.9, 2.3.1.16
   Acetyl-CoA + Propionyl-CoA <-> CoA + 2-Methylacetoacetyl-CoA  (cytosol)
   Genes: NZ_CP004372_1_2277660_2278862

3. butanoyl-CoA:acetyl-CoA C-butanoyltransferase (rxn00874_c0), EC 2.3.1.9, 2.3.1.16
   Acetyl-CoA + Butyryl-CoA <-> CoA + 3-Oxohexanoyl-CoA  (cytosol)
   Genes: NZ_CP004372_1_2277660_2278862

4. (S)-Hydroxyhexanoyl-CoA:NAD+ oxidoreductase (rxn03249_c0), EC 1.1.1.35
   NAD + (S)-Hydroxyhexanoyl-CoA <-> H+ + NADH + 3-Oxohexanoyl-CoA  (cytosol)
   Genes: NZ_CP004372_1_2295859_2297715 or NZ_CP004372_1_3503063_3505222

5. Octanoyl-CoA:acetyl-CoA C-acyltransferase (rxn02680_c0), EC 2.3.1.9, 2.3.1.16
   Acetyl-CoA + Octanoyl-CoA <-> CoA + 3-Oxodecanoyl-CoA  (cytosol)
   Genes: NZ_CP004372_1_2277660_2278862

6. (S)-Hydroxydecanoyl-CoA:NAD+ oxidoreductase (rxn03244_c0), EC 1.1.1.35
   NAD + (S)-Hydroxydecanoyl-CoA <-> H+ + NADH + 3-Oxodecanoyl-CoA  (cytosol)
   Genes: NZ_CP004372_1_2295859_2297715 or NZ_CP004372_1_3503063_3505222

7. myristoyl-CoA:acetylCoA C-myristoyltransferase (rxn02804_c0), EC 2.3.1.9, 2.3.1.16
   Acetyl-CoA + Myristoyl-CoA <-> CoA + 3-Oxopalmitoyl-CoA  (cytosol)
   Genes: NZ_CP004372_1_2277660_2278862

8. (S)-3-Hydroxyhexadecanoyl-CoA:NAD+ oxidoreductase (rxn03239_c0), EC 1.1.1.35
   NAD + (S)-3-Hydroxyhexadecanoyl-CoA <-> H+ + NADH + 3-Oxopalmitoyl-CoA  (cytosol)
   Genes: NZ_CP004372_1_2295859_2297715 or NZ_CP004372_1_3503063_3505222

9. Decanoyl-CoA:acetyl-CoA C-acyltransferase (rxn03243_c0), EC 2.3.1.9, 2.3.1.16
   Acetyl-CoA + Decanoyl-CoA <-> CoA + 3-Oxododecanoyl-CoA  (cytosol)
   Genes: NZ_CP004372_1_2277660_2278862

10. (S)-3-Hydroxydodecanoyl-CoA:NAD+ oxidoreductase (rxn03242_c0), EC 1.1.1.35
   NAD + (S)-3-Hydroxydodecanoyl-CoA <-> H+ + NADH + 3-Oxododecanoyl-CoA  (cytosol)
   Genes: NZ_CP004372_1_2295859_2297715 or NZ_CP004372_1_3503063_3505222

11. Hexanoyl-CoA:acetyl-CoA C-acyltransferase (rxn03248_c0), EC 2.3.1.9, 2.3.1.16
   Acetyl-CoA + Hexanoyl-CoA <-> CoA + 3-Oxooctanoyl-CoA  (cytosol)
   Genes: NZ_CP004372_1_2277660_2278862

12. (S)-Hydroxyoctanoyl-CoA:NAD+ oxidoreductase (rxn03246_c0), EC 1.1.1.35
   NAD + (S)-Hydroxyoctanoyl-CoA <-> H+ + NADH + 3-Oxooctanoyl-CoA  (cytosol)
   Genes: NZ_CP004372_1_2295859_2297715 or NZ_CP004372_1_3503063_3505222

13. rxn03796 (rxn03796_c0), EC 2.3.1.9, 2.3.1.16
   CoA + Benzoyl acetyl-CoA <-> H+ + Acetyl-CoA + Benzoyl-CoA  (cytosol)
   Genes: NZ_CP004372_1_2277660_2278862

14. Acyl-CoA:acetyl-CoA C-acyltransferase (rxn05831_c0), EC 2.3.1.9, 2.3.1.16
   Acetyl-CoA + Acyl-CoA <-> CoA + 3-Oxoacyl-CoA  (cytosol)
   Genes: NZ_CP004372_1_2277660_2278862

15. (3S)-3-Hydroxyacyl-CoA:NAD+ oxidoreductase (rxn06037_c0), EC 1.1.1.35
   NAD + (S)-3-Hydroxyacyl-CoA <-> H+ + NADH + 3-Oxoacyl-CoA  (cytosol)
   Genes: NZ_CP004372_1_2295859_2297715 or NZ_CP004372_1_3503063_3505222

16. Lauroyl-CoA:acetyl-CoA C-acyltransferase (rxn06510_c0), EC 2.3.1.9, 2.3.1.16
   Acetyl-CoA + Lauroyl-CoA <-> CoA + 3-Oxotetradecanoyl-CoA  (cytosol)
   Genes: NZ_CP004372_1_2277660_2278862

17. (S)-3-Hydroxytetradecanoyl-CoA:NAD+ oxidoreductase (rxn06777_c0), EC 1.1.1.35
   H+ + NADH + 3-Oxotetradecanoyl-CoA -> NAD + (S)-3-Hydroxytetradecanoyl-CoA  (cytosol)
   Genes: NZ_CP004372_1_2295859_2297715 or NZ_CP004372_1_3503063_3505222

18. rxn07681 (rxn07681_c0), EC 2.3.1.9, 2.3.1.16
   Acetyl-CoA + OPC6-CoA <-> CoA + 3-Oxo-OPC8-CoA  (cytosol)
   Genes: NZ_CP004372_1_2277660_2278862

19. rxn07680 (rxn07680_c0), EC 1.1.1.35
   NAD + 3-Hydroxy-OPC8-CoA <-> H+ + NADH + 3-Oxo-OPC8-CoA  (cytosol)
   Genes: NZ_CP004372_1_2295859_2297715 or NZ_CP004372_1_3503063_3505222

20. rxn07685 (rxn07685_c0), EC 2.3.1.9, 2.3.1.16
   Acetyl-CoA + OPC4-CoA <-> CoA + 3-Oxo-OPC6-CoA  (cytosol)
   Genes: NZ_CP004372_1_2277660_2278862

21. rxn07684 (rxn07684_c0), EC 1.1.1.35
   NAD + 3-Hydroxy-OPC6-CoA <-> H+ + NADH + 3-Oxo-OPC6-CoA  (cytosol)
   Genes: NZ_CP004372_1_2295859_2297715 or NZ_CP004372_1_3503063_3505222

22. rxn07689 (rxn07689_c0), EC 2.3.1.9, 2.3.1.16
   Acetyl-CoA + (+)-7-Isojasmonic acid CoA <-> CoA + 3-Oxo-OPC4-CoA  (cytosol)
   Genes: NZ_CP004372_1_2277660_2278862

23. rxn07688 (rxn07688_c0), EC 1.1.1.35
   NAD + 3-Hydroxy-OPC4-CoA <-> H+ + NADH + 3-Oxo-OPC4-CoA  (cytosol)
   Genes: NZ_CP004372_1_2295859_2297715 or NZ_CP004372_1_3503063_3505222

24. rxn07727 (rxn07727_c0), EC 2.3.1.9, 2.3.1.16
   Acetyl-CoA + (4Z,7Z,10Z,13Z,16Z,19Z)-Docosahexaenoyl-CoA <-> CoA + (6Z,9Z,12Z,15Z,18Z,21Z)-3-Oxotetracosahexa-6,9,12,15,18,21-enoyl-CoA  (cytosol)
   Genes: NZ_CP004372_1_2277660_2278862

25. rxn07743 (rxn07743_c0), EC 2.3.1.9, 2.3.1.16
   Acetyl-CoA + (4Z,7Z,10Z,13Z,16Z)-Docosapentaenoyl-CoA <-> CoA + (6Z,9Z,12Z,15Z,18Z)-3-Oxotetracosapenta-6,9,12,15,18-enoyl-CoA  (cytosol)
   Genes: NZ_CP004372_1_2277660_2278862

26. 7-methyl-3-oxo-6-octenoyl-CoA:acetyl-CoA C-acyltransferase (rxn07880_c0), EC 2.3.1.9, 2.3.1.16
   CoA + 7-Methyl-3-oxo-6-octenoyl-CoA <-> Acetyl-CoA + 5-Methylhex-4-enoyl-CoA  (cytosol)
   Genes: NZ_CP004372_1_2277660_2278862

27. 3-methylcrotonyl-CoA:acetyl-CoA C-acyltransferase (rxn07884_c0), EC 2.3.1.9, 2.3.1.16
   CoA + 5-Methyl-3-oxo-4-hexenoyl-CoA <-> H+ + Acetyl-CoA + Dimethylacryloyl-CoA  (cytosol)
   Genes: NZ_CP004372_1_2277660_2278862

28. (S)-3-Hydroxybutanoyl-CoA:NAD+ oxidoreductase (rxn01451_c0), EC 1.1.1.35
   NAD + (S)-3-Hydroxybutyryl-CoA <-> H+ + NADH + Acetoacetyl-CoA  (cytosol)
   Genes: NZ_CP004372_1_2295859_2297715 or NZ_CP004372_1_3503063_3505222

29. 3alpha,7alpha,24-trihydroxy-5beta-cholestanoyl-CoA:NAD+ oxidoreductase (rxn03287_c0), EC 1.1.1.35
   NAD + 3alpha,7alpha,24-Trihydroxy-5beta-cholestanoyl-CoA <-> H+ + NADH + 3alpha,7alpha-Dihydroxy-5beta-24-oxocholestanoyl-CoA  (cytosol)
   Genes: NZ_CP004372_1_2295859_2297715 or NZ_CP004372_1_3503063_3505222

30. acetyl-CoA C-acyltransferase, putative / 3-ketoacyl-CoA thiolase, putative (rxn03288_c0), EC 2.3.1.9, 2.3.1.16
   CoA + 3alpha,7alpha-Dihydroxy-5beta-24-oxocholestanoyl-CoA -> Propionyl-CoA + Chenodeoxyglycocholoyl-CoA  (cytosol)
   Genes: NZ_CP004372_1_2277660_2278862

31. 3alpha,7alpha,12alpha-trihydroxy-5beta-cholanoyl-CoA:propanoyl-CoA C-acyltransferase (rxn02639_c0), EC 2.3.1.176, 2.3.1.154
   Propionyl-CoA + Choloyl-CoA <-> CoA + 3alpha,7alpha,12alpha-Trihydroxy-5beta-24-oxocholestanoyl-CoA  (cytosol)
   Genes: NZ_CP004372_1_2277660_2278862 or NZ_CP004372_1_3500904_3502112

32. 3alpha,7alpha,12alpha,24-tetrahydroxy-5beta-cholestanoyl-CoA:NAD+ oxidoreductase (rxn03289_c0), EC 1.1.1.35
   NAD + 3alpha,7alpha,12alpha,24-Tetrahydroxy-5beta-cholestanoyl-CoA <-> H+ + NADH + 3alpha,7alpha,12alpha-Trihydroxy-5beta-24-oxocholestanoyl-CoA  (cytosol)
   Genes: NZ_CP004372_1_2295859_2297715 or NZ_CP004372_1_3503063_3505222

33. 3alpha,7alpha,12alpha,24-tetrahydroxy-5beta-cholestanoyl-CoA:NAD+ oxidoreductase (rxn15495_c0), EC 1.1.1.35
   NAD + (24R,25R)-3alpha,7alpha,12alpha,24-Tetrahydroxy-5beta-cholestan-26- oyl-CoA <-> H+ + NADH + 3alpha,7alpha,12alpha-Trihydroxy-5beta-24-oxocholestanoyl-CoA  (cytosol)
   Genes: NZ_CP004372_1_2295859_2297715 or NZ_CP004372_1_3503063_3505222

34. 4,8,12-Trimethyltridecanoyl-CoA:propanoyl-CoA C2-4,8,12-trimethyltridecanoyltransferase (rxn03636_c0), EC 2.3.1.176, 2.3.1.154
   Propionyl-CoA + 4,8,12-Trimethyltridecanoyl-CoA <-> CoA + 3-Oxopristanoyl-CoA  (cytosol)
   Genes: NZ_CP004372_1_2277660_2278862 or NZ_CP004372_1_3500904_3502112

35. Propanoyl-CoA:acetyl-CoA C-acyltransferase (rxn14138_c0), EC 2.3.1.176, 2.3.1.154
   Propionyl-CoA + Chenodeoxycholoyl-CoA <-> CoA + 3alpha,7alpha-Dihydroxy-5beta-24-oxocholestanoyl-CoA  (cytosol)
   Genes: NZ_CP004372_1_2277660_2278862 or NZ_CP004372_1_3500904_3502112

36. (3S)-3-Hydroxyacyl-CoA:NAD+ oxidoreductase (rxn03860_c0), EC 1.1.1.35
   NAD + (Hydroxymethylphenyl)succinyl-CoA <-> H+ + NADH + Benzoylsuccinyl-CoA  (cytosol)
   Genes: NZ_CP004372_1_2295859_2297715 or NZ_CP004372_1_3503063_3505222

37. (S)-3-hydroxyacyl-CoA:NAD+ oxidoreductase (rxn04750_c0), EC 1.1.1.35
   H+ + NADH + 3-Oxoadipyl-CoA -> NAD + (3S)-3-Hydroxyadipyl-CoA  (cytosol)
   Genes: NZ_CP004372_1_2295859_2297715 or NZ_CP004372_1_3503063_3505222

38. 3-hydroxy-5-methylhex-4-enoyl-CoA:NAD+ oxidoreductase (rxn07883_c0), EC 1.1.1.35
   NAD + 3-Hydroxy-5-methylhex-4-enoyl-CoA <-> H+ + NADH + 5-Methyl-3-oxo-4-hexenoyl-CoA  (cytosol)
   Genes: NZ_CP004372_1_2295859_2297715 or NZ_CP004372_1_3503063_3505222

39. 3-hydroxyacyl-CoA dehydrogenase (3-oxooctadecanoyl-CoA) (rxn08700_c0), EC 1.1.1.35
   NAD + (S)-3-Hydroxyoctadecanoyl-CoA -> H+ + NADH + 3-Oxostearoyl-CoA  (cytosol)
   Genes: NZ_CP004372_1_2295859_2297715 or NZ_CP004372_1_3503063_3505222

40. 3-ketoacyl-CoA thiolase (rxn08767_c0), EC 2.3.1.9, 2.3.1.16
   CoA + 3-Oxostearoyl-CoA -> H+ + Acetyl-CoA + Palmitoyl-CoA  (cytosol)
   Genes: NZ_CP004372_1_2277660_2278862

41. 3-Hydroxy-2-methylpropanoate:NAD+ oxidoreductase (rxn15510_c0), EC 1.1.1.35
   NAD + (2R)-3-hydroxy-2-methylpropanoate <-> H+ + NADH + (2S)-2-methyl-3-oxopropanoate  (cytosol)
   Genes: NZ_CP004372_1_2295859_2297715 or NZ_CP004372_1_3503063_3505222